9-cis, 11-trans-octadecadienoyl-CoA degradation (isomerase-dependent, yeast) in an organism or community that the file does not name
Subsystem of Prokaryote_Universal (emmamglass/reconstructor), a genome-scale metabolic model of an organism or community that the file does not name. It holds 10 reactions.
The model file names no subsystems; reactions are grouped by the subsystem or pathway that their identifiers have in BiGG, VMH, KEGG or MetaCyc, so a group may be only a fragment of its pathway.

reaction | equation | compartment | EC | gene rule | PMID
rxn41075_c | NAD + (3R)-hydroxy-5-trans-dodecenoyl-CoA ⇌ NADH + H+ + (5E)-3-oxo-dodec-5-enoyl-CoA | cytosol | 1.1.1.M19 | - | -
rxn42813_c | Acetyl-CoA + (3E)-dec-3-enoyl-CoA ⇌ CoA + (5E)-3-oxo-dodec-5-enoyl-CoA | cytosol | - | - | -
rxn41168_c | 2 H2O + 2 NAD + 2 O2 + 2 CoA + (9Z,11E)-octadecadienoyl-CoA ⇌ 2 NADH + 2 Acetyl-CoA + 2 H2O2 + 2 H+ + 5-cis, 7-trans-tetradecadienoyl-CoA | cytosol | - | - | -
rxn44515_c | Acetyl-CoA + (3Z,5E)-dodec-3,5-dienoyl-CoA ⇌ CoA + 5-cis, 7-trans-3-oxo-tetradecadienoyl-CoA | cytosol | - | - | -
rxn42038_c | NAD + (3R)-hydroxy- 5-cis, 7-trans-tetradecadienoyl-CoA ⇌ NADH + H+ + 5-cis, 7-trans-3-oxo-tetradecadienoyl-CoA | cytosol | - | - | -
rxn45678_c | O2 + 5-cis, 7-trans-tetradecadienoyl-CoA → H2O2 + 2-trans, 5-cis, 7-trans-tetradecatrienoyl-CoA | cytosol | - | - | -
rxn43885_c | (3R)-hydroxy- 5-cis, 7-trans-tetradecadienoyl-CoA ⇌ H2O + 2-trans, 5-cis, 7-trans-tetradecatrienoyl-CoA | cytosol | - | - | -
rxn41878_c | (3Z,5E)-dodec-3,5-dienoyl-CoA ⇌ (2E,5E)-dodeca-2,5-dienoyl-CoA | cytosol | - | - | -
rxn47453_c | (3R)-hydroxy-5-trans-dodecenoyl-CoA ⇌ H2O + (2E,5E)-dodeca-2,5-dienoyl-CoA | cytosol | - | - | -
rxn44585_c | (3E)-dec-3-enoyl-CoA ⇌ (2E)-Decenoyl-CoA | cytosol | - | - | -